(R)- and (S)-3-hydroxybutanoate biosynthesis (engineered) in Enterococcus faecalis
Subsystem of KB1 (AGStecher/OMM12-Resource), a genome-scale metabolic model of Enterococcus faecalis. It holds 11 reactions and 2 genes.

1. Acetyl-CoA:acetyl-CoA C-acetyltransferase, EC 2.3.1.16, 2.3.1.9
   2 Acetyl-CoA <=> CoA + Acetoacetyl-CoA  (cytosol)
   Genes: QQR12065_1

2. (R)-3-Hydroxybutanoyl-CoA:NADP+ oxidoreductase, EC 1.1.1.36
   H+ + NADPH + Acetoacetyl-CoA => NADP + (R)-3-Hydroxybutanoyl-CoA  (cytosol)
   Genes: QQR11102_1

3. (S)-3-Hydroxybutanoyl-CoA:NADP+ oxidoreductase, EC 1.1.1.36
   2 H+ + NADPH + Acetoacetyl-CoA => NADP + 3-Hydroxybutanoyl-CoA  (cytosol)
   Genes: QQR11102_1

4. 3_Hydroxybutyryl_CoA_reductase, EC 1.1.1.36
   NAD + M_3_Hydroxybutyryl_CoA <=> 2 H+ + NADH + Acetoacetyl-CoA  (cytosol)
   Genes: QQR11102_1

5. butanoyl-CoA:acetyl-CoA C-butanoyltransferase, EC 2.3.1.9, 2.3.1.16
   Acetyl-CoA + Butyryl-CoA <=> CoA + 3-Oxohexanoyl-CoA  (cytosol)
   Genes: QQR12065_1

6. (3R)-3-Hydroxyacyl-CoA:NADP+ oxidoreductase, EC 1.1.1.36
   H+ + NADPH + 3-Oxohexanoyl-CoA <=> NADP + (R)-Hydroxyhexanoyl-CoA  (cytosol)
   Genes: QQR11102_1

7. (3R)-3-Hydroxyacyl-CoA:NADP+ oxidoreductase, EC 1.1.1.36
   NADP + (R)-3-Hydroxyacyl-CoA <=> H+ + NADPH + 3-Oxoacyl-CoA  (cytosol)
   Genes: QQR11102_1

8. (3R)-3-Hydroxyacyl-CoA:NADP+ oxidoreductase, EC 1.1.1.36
   H+ + NADPH + 3-Oxodecanoyl-CoA <=> NADP + (R)-Hydroxydecanoyl-CoA  (cytosol)
   Genes: QQR11102_1

9. (R)-Hydroxyacyl-CoA:NADP oxidoreductase, EC 1.1.1.36
   H+ + NADPH + 3-Oxododecanoyl-CoA <=> NADP + (R)-3-Hydroxydodecanoyl-CoA  (cytosol)
   Genes: QQR11102_1

10. (3R)-3-Hydroxyacyl-CoA:NADP+ oxidoreductase, EC 1.1.1.36
   H+ + NADPH + 3-Oxotetradecanoyl-CoA <=> NADP + (R)-3-hydroxytetradecanoyl-coa  (cytosol)
   Genes: QQR11102_1

11. (3R)-3-Hydroxyacyl-CoA:NADP+ oxidoreductase, EC 1.1.1.36
   H+ + NADPH + 3-Oxooctanoyl-CoA <=> NADP + (R)-Hydroxyoctanoyl-CoA  (cytosol)
   Genes: QQR11102_1